One subsystem of iCN718 strain model 470.2669, a genome-scale metabolic model of Acinetobacter baumannii strain 470.2669: 3 reactions and 5 genes.

- 2-Aminoethylphosphonate + Pyruvate ⇌ Phosphonoacetaldehyde + L-Alanine in the cytosol. 2 aminoethylphosphonate pyruvate transaminase (EC 2.6.1.37), encoded by ABAYE2318.
- Phosphonoacetaldehyde + H2O ⇌ Acetaldehyde + Phosphate in the cytosol. Phosphonoacetaldehyde hydrolase (EC 3.11.1.1), encoded by ABAYE2317.
- 2-Aminoethylphosphonate + N-acylsphingosine ⇌ CMP C9H12N3O8P + Ceramide 1-phosphate(2-) in the cytosol. CERMT, encoded by ABAYE1103 or ABAYE3258 or ABAYE3750.

Genes: ABAYE2318, ABAYE2317, ABAYE1103, ABAYE3258, ABAYE3750

Subsystem: Aminophosphonate metabolism